Organism: Bos taurus
Category: Metabolite Pathway / Metabolic
Propagated by homology from SMP0022796

Reactions among these elements
1. Dihydroxyacetone phosphate + NADH => Glycerol 3-phosphate + NAD; enzyme: Glycerol-3-phosphate dehydrogenase [NAD(+)], cytoplasmic (GPD1)
2. Gondoyl-CoA + Glycerol 3-phosphate => Coenzyme A + LysoPA(20:1(11Z)/0:0); enzyme: Glycerol-3-phosphate acyltransferase (GNPAT)
3. LysoPA(20:1(11Z)/0:0) + Nervonoyl-CoA => Coenzyme A + PA(20:1(11Z)/24:1(15Z)); enzyme: 1-Acyl-sn-glycerol-3-phosphate acyltransferase (AGPAT1)
4. PA(20:1(11Z)/24:1(15Z)) + Water => DG(20:1(11Z)/24:1(15Z)/0:0) + Phosphate; enzyme: Phosphatidate phosphatase
5. DG(20:1(11Z)/24:1(15Z)/0:0) + Osbondoyl-CoA => TG(20:1(11Z)/24:1(15Z)/22:5(4Z,7Z,10Z,13Z,16Z)) + Coenzyme A; enzyme: Diacylglycerol O-acyltransferase

Proteins
Glycerol-3-phosphate dehydrogenase [NAD(+)], cytoplasmic (GPD1, Q5EA88)

Metabolites
Coenzyme A; DG(20:1(11Z)/24:1(15Z)/0:0); Dihydroxyacetone phosphate; Glycerol 3-phosphate; Gondoyl-CoA; Hydrogen Ion; LysoPA(20:1(11Z)/0:0); NAD; NADH; Nervonoyl-CoA; Osbondoyl-CoA; PA(20:1(11Z)/24:1(15Z)); Phosphate; TG(20:1(11Z)/24:1(15Z)/22:5(4Z,7Z,10Z,13Z,16Z)); Water

Summary
A triglyceride (TG, triacylglycerol, TAG, or triacylglyceride) is an ester derived from glycerol and three fatty acids. Triglycerides are the main constituents of body fat in humans and other animals, as well as vegetable fat. They are also present in the blood to enable the bidirectional transference of adipose fat and blood glucose from the liver, and are a major component of human skin oils. (Wikipedia) De novo biosynthesis of triglycerides is also known as the phosphatidic acid pathway, and it is mainly associated with the liver and adipose tissue. All membrane-localized enzymes are coloured dark green in the image. First, dihydroxyacetone phosphate (or glycerone phosphate) from glycolysis is used by the cytosolic enzyme glycerol-3-phosphate dehydrogenase [NAD(+)] to synthesize sn-glycerol 3-phosphate. Second, the mitochondrial outer membrane enzyme glycerol-3-phosphate acyltransferase esterifies an acyl-group to the sn-1 position of sn-glycerol 3-phosphate to form 1-acyl-sn-glycerol 3-phosphate (lysophosphatidic acid or LPA). The next three steps are localized to the endoplasmic reticulum membrane. The enzyme 1-acyl-sn-glycerol-3-phosphate acyltransferase converts LPA into phosphatidic acid (1,2-diacyl-sn-glycerol 3-phosphate) by esterifying an acyl-group to the sn-2 position of the glycerol backbone. Next, magnesium-dependent phosphatidate phosphatase catalyzes the conversion of phosphatidic acid into diacylglycerol. Last, the enzyme diacylglycerol O-acyltransferase synthesizes triacylglycerol from diacylglycerol and a fatty acyl-CoA.

References
PMID 16305752, PMID 16276094, PMID 11860120, PMID 19393038, PMID 11827942, PMID 12077321

Pathway: De Novo Triacylglycerol Biosynthesis TG(20:1(11Z)/24:1(15Z)/22:5(4Z,7Z,10Z,13Z,16Z)) (SMP0155447, PW157116)